One subsystem of salmonella_gem (brianjamesschmidt/gim3e), a genome-scale metabolic model of Salmonella enterica subsp. enterica serovar Typhimurium str. LT2: 12 reactions and 22 genes.

1. alanyl aminopeptidase cys gly, EC 3.4.11.1, 3.4.11.2, 3.4.11.23
   H2O + Cys-Gly => L-Cysteine + Glycine  (cytoplasm)
   Genes: pepN [STM1057] or pepD [STM0316] or pepA [STM4477] or pepB [STM2536]

2. Cysteine Desulfhydrase, EC 4.4.1.1, 4.4.1.28, 4.4.1.8
   H2O + L-Cysteine => Ammonium + Hydrogen-sulfide + Pyruvate  (cytoplasm)
   Genes: metC [STM3161]

3. cysteine synthase, EC 2.5.1.47, 2.5.1.65
   O-Acetyl-L-serine + Hydrogen-sulfide => L-Cysteine + H + Acetate  (cytoplasm)
   Genes: cysK [STM2430] or cysM [STM2440]

4. L cysteine sulfinic acid desulfurase, EC 4.1.1.12, 4.4.1.1
   3-Sulfino-L-alanine + 2 H => sulfur-dioxide + L-Alanine  (cytoplasm)
   Genes: csdA [STM2984]

5. 3 mercaptopyruvate sulfurtransferase, EC 2.8.1.2
   Mercaptopyruvate + Hydrogen-cyanide => Thiocyanate + H + Pyruvate  (cytoplasm)
   Genes: sseA [STM2533]

6. Sulfate adenyltransferase, EC 2.7.7.4
   ATP + Sulfate + GTP + H2O => Adenosine-5-phosphosulfate + GDP + Diphosphate + Phosphate  (cytoplasm)
   Genes: cysN [STM2934] and cysD [STM2935]

7. adenylyl sulfate kinase, EC 2.7.1.25
   Adenosine-5-phosphosulfate + ATP => ADP + H + 3-Phosphoadenylyl-sulfate  (cytoplasm)
   Genes: cysC [STM2933]

8. phosphoadenylyl sulfate reductase thioredoxin, EC 1.8.4.8
   Reduced-thioredoxin + 3-Phosphoadenylyl-sulfate => 2 H + Sulfite + Oxidized-thioredoxin + Adenosine-3-5-bisphosphate  (cytoplasm)
   Genes: (cysH [STM2946] and trxC [STM2649]) or (cysH [STM2946] and trxA [STM3915])

9. 3 5 bisphosphate nucleotidase, EC 3.1.3.7, 3.1.3.97
   H2O + Adenosine-3-5-bisphosphate => Phosphate + AMP  (cytoplasm)

10. sulfite reductase NADPH2
   5 H + Sulfite + 3 Nicotinamide-adenine-dinucleotide-phosphate--reduced => 3 Nicotinamide-adenine-dinucleotide-phosphate + 3 H2O + Hydrogen-sulfide  (cytoplasm)
   Genes: cysI [STM2947] and cysJ [STM2948]

11. phosphoadenylyl sulfate reductase glutaredoxin, EC 1.8.4.8
   glutaredoxin-reduced + 3-Phosphoadenylyl-sulfate => 2 H + Sulfite + glutaredoxin-oxidized + Adenosine-3-5-bisphosphate  (cytoplasm)
   Genes: (cysH [STM2946] and grxA [STM0872]) or (cysH [STM2946] and grxB [STM1165]) or (cysH [STM2946] and ydhD [STM1433]) or (cysH [STM2946] and grxC [STM3702])

12. serine O acetyltransferase, EC 2.3.1.30
   L-Serine + Acetyl-CoA <=> O-Acetyl-L-serine + Coenzyme-A  (cytoplasm)
   Genes: cysE [STM3699]

Genes: cysC, pepN, pepD, pepA, pepB, metC, cysK, cysM, csdA, sseA, cysH, trxC, trxA, grxA, grxB, ydhD, grxC, cysN, cysD, cysE, cysI, cysJ

Subsystem: Cysteine Metabolism